Organism: Homo sapiens
Category: Metabolic

Description:
A triglyceride (TG, triacylglycerol, TAG, or triacylglyceride) is an ester derived from glycerol and three fatty acids. Triglycerides are the main constituents of body fat in humans and other animals, as well as vegetable fat. They are also present in the blood to enable the bidirectional transference of adipose fat and blood glucose from the liver, and are a major component of human skin oils. (Wikipedia) De novo biosynthesis of triglycerides is also known as the phosphatidic acid pathway, and it is mainly associated with the liver and adipose tissue. All membrane-localized enzymes are coloured dark green in the image. First, dihydroxyacetone phosphate (or glycerone phosphate) from glycolysis is used by the cytosolic enzyme glycerol-3-phosphate dehydrogenase [NAD(+)] to synthesize sn-glycerol 3-phosphate. Second, the mitochondrial outer membrane enzyme glycerol-3-phosphate acyltransferase esterifies an acyl-group to the sn-1 position of sn-glycerol 3-phosphate to form 1-acyl-sn-glycerol 3-phosphate (lysophosphatidic acid or LPA). The next three steps are localized to the endoplasmic reticulum membrane. The enzyme 1-acyl-sn-glycerol-3-phosphate acyltransferase converts LPA into phosphatidic acid (1,2-diacyl-sn-glycerol 3-phosphate) by esterifying an acyl-group to the sn-2 position of the glycerol backbone. Next, magnesium-dependent phosphatidate phosphatase catalyzes the conversion of phosphatidic acid into diacylglycerol. Last, the enzyme diacylglycerol O-acyltransferase synthesizes triacylglycerol from diacylglycerol and a fatty acyl-CoA.

Reactions and transport:
1. NADH + Dihydroxyacetone phosphate + Hydrogen Ion => NAD + Glycerol 3-phosphate; catalysed by Glycerol-3-phosphate dehydrogenase [NAD(+)], cytoplasmic (GPD1)
2. Palmityl-CoA + Glycerol 3-phosphate => Coenzyme A + LPA(16:0/0:0); catalysed by Glycerol-3-phosphate acyltransferase 1, mitochondrial (GPAM)
3. Clupanodonoyl-CoA + LPA(16:0/0:0) => Coenzyme A + PA(16:0/22:5(7Z,10Z,13Z,16Z,19Z)); catalysed by 1-acyl-sn-glycerol-3-phosphate acyltransferase alpha (AGPAT1)
4. PA(16:0/22:5(7Z,10Z,13Z,16Z,19Z)) + Water => DG(16:0/22:5(7Z,10Z,13Z,16Z,19Z)/0:0) + Phosphate; catalysed by Phosphatidate phosphatase LPIN1 (LPIN1)
5. DG(16:0/22:5(7Z,10Z,13Z,16Z,19Z)/0:0) + Palmitoleyl-CoA => Coenzyme A + TG(16:0/22:5(7Z,10Z,13Z,16Z,19Z)/16:1(9Z)); catalysed by Diacylglycerol O-acyltransferase 1 (DGAT1)

Linked pathways:
Glycolysis via Dihydroxyacetone phosphate

Proteins:
Glycerol-3-phosphate acyltransferase 1, mitochondrial (GPAM, Q9HCL2); Glycerol-3-phosphate dehydrogenase [NAD(+)], cytoplasmic (GPD1, P21695); 1-acyl-sn-glycerol-3-phosphate acyltransferase alpha (AGPAT1, Q99943); Diacylglycerol O-acyltransferase 1 (DGAT1, O75907); Phosphatidate phosphatase LPIN1 (LPIN1, Q14693)

Metabolites:
Clupanodonoyl-CoA; Coenzyme A; DG(16:0/22:5(7Z,10Z,13Z,16Z,19Z)/0:0); Dihydroxyacetone phosphate; Glycerol 3-phosphate; Hydrogen Ion; LPA(16:0/0:0); NAD; NADH; PA(16:0/22:5(7Z,10Z,13Z,16Z,19Z)); Palmitoleyl-CoA; Palmityl-CoA; Phosphate; TG(16:0/22:5(7Z,10Z,13Z,16Z,19Z)/16:1(9Z)); Water

References:
PMID 18238778, PMID 21873652, PMID 16214399, PMID 8944226, PMID 24549054, PMID 7772607, PMID 14702039, PMID 17974005

Pathway: De Novo Triacylglycerol Biosynthesis TG(16:0/22:5(7Z,10Z,13Z,16Z,19Z)/16:1(9Z)) (SMP0018424, PW019299)